modelSCE_Insulin (edkerk/pcSecYeastSpecies): Reactions with no subsystem (part 76 of 132)
Organism: Saccharomyces cerevisiae S288C
21258 reactions and 874 genes.

14943. YER065C Misfolding (YER065C_misfold_c)
   YER065C_folding → YER065C_misfolding  (cytoplasm)

14944. YER065C Misfolding (YER065C_degradation_misfolding_c)
   YER065C_misfolding → YER065C_subunit  (cytoplasm)

14945. r_YER065C_subunit_degradation
   724 H2O + 724 ATP + YER065C_subunit → 724 H+ + 724 phosphate + 38 L-glutamate + 18 L-methionine + 57 L-alanine + 25 L-glutamine + 724 ADP + 38 L-aspartate + 36 L-glycine + 26 L-arginine + 19 L-asparagine + 34 L-serine + 6 L-cysteine + 17 L-histidine + 31 L-isoleucine + 22 L-proline + 30 L-threonine + 11 L-tryptophan + 15 L-tyrosine + 40 L-leucine + 40 L-lysine + 24 L-phenylalanine + 31 L-valine  (cytoplasm)

14946. YER070W_Post_translation_PSTA_sec_RAC_complex
   YER070W_peptide → YER070W_translocate_1  (cytoplasm)

14947. YER070W_Post_translation_PSTA_sec_Ssa1_Ydj1_Snl1_complex
   H2O + ATP + YER070W_translocate_1 → H+ + phosphate + ADP + YER070W_translocate_2  (cytoplasm)

14948. YER070W_Post_translation_PSTA_sec_SEC61SEC63C_complex
   YER070W_translocate_2 → YER070W_translocate_3  (cytoplasm)

14949. YER081W folding into c (YER081W_folding_c)
   YER081W_peptide → YER081W_folding  (cytoplasm)

14950. YER081W Misfolding (YER081W_misfold_c)
   YER081W_folding → YER081W_misfolding  (cytoplasm)

14951. YER081W Misfolding (YER081W_degradation_misfolding_c)
   YER081W_misfolding → YER081W_subunit  (cytoplasm)

14952. r_YER081W_subunit_degradation
   609 H2O + 609 ATP + YER081W_subunit → 609 H+ + 609 phosphate + 29 L-glutamate + 11 L-methionine + 36 L-alanine + 22 L-glutamine + 609 ADP + 20 L-aspartate + 29 L-glycine + 13 L-arginine + 31 L-asparagine + 44 L-serine + 5 L-cysteine + 11 L-histidine + 41 L-isoleucine + 17 L-proline + 29 L-threonine + 3 L-tryptophan + 14 L-tyrosine + 43 L-leucine + 23 L-lysine + 13 L-phenylalanine + 36 L-valine  (cytoplasm)

14953. YER090W folding into c (YER090W_folding_c)
   YER090W_peptide → YER090W_folding  (cytoplasm)

14954. YER090W Misfolding (YER090W_misfold_c)
   YER090W_folding → YER090W_misfolding  (cytoplasm)

14955. YER090W Misfolding (YER090W_degradation_misfolding_c)
   YER090W_misfolding → YER090W_subunit  (cytoplasm)

14956. r_YER090W_subunit_degradation
   659 H2O + 659 ATP + YER090W_subunit → 659 H+ + 659 phosphate + 32 L-glutamate + 12 L-methionine + 34 L-alanine + 21 L-glutamine + 659 ADP + 35 L-aspartate + 29 L-glycine + 25 L-arginine + 22 L-asparagine + 35 L-serine + 6 L-cysteine + 12 L-histidine + 40 L-isoleucine + 29 L-proline + 31 L-threonine + 2 L-tryptophan + 22 L-tyrosine + 45 L-leucine + 30 L-lysine + 15 L-phenylalanine + 31 L-valine  (cytoplasm)

14957. YER091C_Post_translation_PSTA_sec_RAC_complex
   YER091C_peptide → YER091C_translocate_1  (cytoplasm)

14958. YER091C_Post_translation_PSTA_sec_Ssa1_Ydj1_Snl1_complex
   H2O + ATP + YER091C_translocate_1 → H+ + phosphate + ADP + YER091C_translocate_2  (cytoplasm)

14959. YER091C_Post_translation_PSTA_sec_SEC61SEC63C_complex
   YER091C_translocate_2 → YER091C_translocate_3  (cytoplasm)

14960. YER099C folding into c (YER099C_folding_c)
   YER099C_peptide → YER099C_folding  (cytoplasm)

14961. YER099C Misfolding (YER099C_misfold_c)
   YER099C_folding → YER099C_misfolding  (cytoplasm)

14962. YER099C Misfolding (YER099C_degradation_misfolding_c)
   YER099C_misfolding → YER099C_subunit  (cytoplasm)

14963. r_YER099C_subunit_degradation
   413 H2O + 413 ATP + YER099C_subunit → 413 H+ + 413 phosphate + 15 L-glutamate + 8 L-methionine + 27 L-alanine + 8 L-glutamine + 413 ADP + 23 L-aspartate + 19 L-glycine + 15 L-arginine + 15 L-asparagine + 23 L-serine + 6 L-cysteine + 11 L-histidine + 29 L-isoleucine + 11 L-proline + 19 L-threonine + 8 L-tyrosine + 32 L-leucine + 17 L-lysine + 8 L-phenylalanine + 25 L-valine  (cytoplasm)

14964. YER119C signal peptide recognition (YER119C_co_translation_TC_sec_SRPC_complex)
   YER119C_peptide → YER119C_translocate_1  (cytoplasm)

14965. YER119C signal peptide recognition (YER119C_co_translation_TC_sec_SRC_complex)
   YER119C_translocate_1 → YER119C_translocate_2  (cytoplasm)

14966. Biding of YER119C-SRPC-SRC to the translocator SEC61C SRCPC and SRC dissociation (YER119C_co_translation_TC_sec_SEC61C_complex)
   2 H2O + 2 GTP + YER119C_translocate_2 → H+ + 2 phosphate + 2 GDP + YER119C_translocate_3  (cytoplasm)

14967. Biding of YER119C-SRPC-SRC to the translocator SEC61C alternative SRCPC and SRC dissociation (YER119C_co_translation_TC_sec_SSH1C_complex)
   2 H2O + 2 GTP + YER119C_translocate_2 → H+ + 2 phosphate + 2 GDP + YER119C_translocate_3  (cytoplasm)

14968. YER175C folding into c (YER175C_folding_c)
   YER175C_peptide → YER175C_folding  (cytoplasm)

14969. YER175C Misfolding (YER175C_misfold_c)
   YER175C_folding → YER175C_misfolding  (cytoplasm)

14970. YER175C Misfolding (YER175C_degradation_misfolding_c)
   YER175C_misfolding → YER175C_subunit  (cytoplasm)

14971. r_YER175C_subunit_degradation
   388 H2O + 388 ATP + YER175C_subunit → 388 H+ + 388 phosphate + 19 L-glutamate + 8 L-methionine + 16 L-alanine + 12 L-glutamine + 388 ADP + 28 L-aspartate + 14 L-glycine + 15 L-arginine + 7 L-asparagine + 24 L-serine + 3 L-cysteine + 7 L-histidine + 16 L-isoleucine + 15 L-proline + 14 L-threonine + 7 L-tryptophan + 14 L-tyrosine + 20 L-leucine + 27 L-lysine + 17 L-phenylalanine + 17 L-valine  (cytoplasm)

14972. YFL011W_Post_translation_PSTA_sec_RAC_complex
   YFL011W_peptide → YFL011W_translocate_1  (cytoplasm)

14973. YFL011W_Post_translation_PSTA_sec_Ssa1_Ydj1_Snl1_complex
   H2O + ATP + YFL011W_translocate_1 → H+ + phosphate + ADP + YFL011W_translocate_2  (cytoplasm)

14974. YFL011W_Post_translation_PSTA_sec_SEC61SEC63C_complex
   YFL011W_translocate_2 → YFL011W_translocate_3  (cytoplasm)

14975. YFL018C_Post_translation_PSTA_sec_RAC_complex
   YFL018C_peptide → YFL018C_translocate_1  (cytoplasm)

14976. YFL018C_Post_translation_PSTA_sec_Ssa1_Ydj1_Snl1_complex
   H2O + ATP + YFL018C_translocate_1 → H+ + phosphate + ADP + YFL018C_translocate_2  (cytoplasm)

14977. YFL018C_Post_translation_PSTA_sec_SEC61SEC63C_complex
   YFL018C_translocate_2 → YFL018C_translocate_3  (cytoplasm)

14978. YFL022C folding into c (YFL022C_folding_c)
   YFL022C_peptide → YFL022C_folding  (cytoplasm)

14979. YFL022C Misfolding (YFL022C_misfold_c)
   YFL022C_folding → YFL022C_misfolding  (cytoplasm)

14980. YFL022C Misfolding (YFL022C_degradation_misfolding_c)
   YFL022C_misfolding → YFL022C_subunit  (cytoplasm)

14981. r_YFL022C_subunit_degradation
   653 H2O + 653 ATP + YFL022C_subunit → 653 H+ + 653 phosphate + 38 L-glutamate + 15 L-methionine + 27 L-alanine + 25 L-glutamine + 653 ADP + 35 L-aspartate + 28 L-glycine + 19 L-arginine + 26 L-asparagine + 31 L-serine + L-cysteine + 12 L-histidine + 27 L-isoleucine + 20 L-proline + 30 L-threonine + 6 L-tryptophan + 15 L-tyrosine + 58 L-leucine + 41 L-lysine + 26 L-phenylalanine + 24 L-valine  (cytoplasm)

14982. YFL045C folding into c (YFL045C_folding_c)
   YFL045C_peptide → YFL045C_folding  (cytoplasm)

14983. YFL045C Misfolding (YFL045C_misfold_c)
   YFL045C_folding → YFL045C_misfolding  (cytoplasm)

14984. YFL045C Misfolding (YFL045C_degradation_misfolding_c)
   YFL045C_misfolding → YFL045C_subunit  (cytoplasm)

14985. r_YFL045C_subunit_degradation
   330 H2O + 330 ATP + YFL045C_subunit → 330 H+ + 330 phosphate + 25 L-glutamate + 4 L-methionine + 11 L-alanine + 7 L-glutamine + 330 ADP + 16 L-aspartate + 20 L-glycine + 13 L-arginine + 11 L-asparagine + 15 L-serine + 3 L-cysteine + 4 L-histidine + 14 L-isoleucine + 8 L-proline + 14 L-threonine + 2 L-tryptophan + 9 L-tyrosine + 25 L-leucine + 19 L-lysine + 20 L-phenylalanine + 15 L-valine  (cytoplasm)

14986. YFL053W folding into c (YFL053W_folding_c)
   YFL053W_peptide → YFL053W_folding  (cytoplasm)

14987. YFL053W Misfolding (YFL053W_misfold_c)
   YFL053W_folding → YFL053W_misfolding  (cytoplasm)

14988. YFL053W Misfolding (YFL053W_degradation_misfolding_c)
   YFL053W_misfolding → YFL053W_subunit  (cytoplasm)

14989. r_YFL053W_subunit_degradation
   768 H2O + 768 ATP + YFL053W_subunit → 768 H+ + 768 phosphate + 38 L-glutamate + 13 L-methionine + 73 L-alanine + 11 L-glutamine + 768 ADP + 33 L-aspartate + 66 L-glycine + 18 L-arginine + 18 L-asparagine + 41 L-serine + 2 L-cysteine + 12 L-histidine + 32 L-isoleucine + 25 L-proline + 32 L-threonine + 3 L-tryptophan + 22 L-tyrosine + 55 L-leucine + 41 L-lysine + 13 L-phenylalanine + 44 L-valine  (cytoplasm)

14990. YFL054C_Post_translation_PSTA_sec_RAC_complex
   YFL054C_peptide → YFL054C_translocate_1  (cytoplasm)

14991. YFL054C_Post_translation_PSTA_sec_Ssa1_Ydj1_Snl1_complex
   H2O + ATP + YFL054C_translocate_1 → H+ + phosphate + ADP + YFL054C_translocate_2  (cytoplasm)

14992. YFL054C_Post_translation_PSTA_sec_SEC61SEC63C_complex
   YFL054C_translocate_2 → YFL054C_translocate_3  (cytoplasm)

14993. YFL055W_Post_translation_PSTA_sec_RAC_complex
   YFL055W_peptide → YFL055W_translocate_1  (cytoplasm)

14994. YFL055W_Post_translation_PSTA_sec_Ssa1_Ydj1_Snl1_complex
   H2O + ATP + YFL055W_translocate_1 → H+ + phosphate + ADP + YFL055W_translocate_2  (cytoplasm)

14995. YFL055W_Post_translation_PSTA_sec_SEC61SEC63C_complex
   YFL055W_translocate_2 → YFL055W_translocate_3  (cytoplasm)

14996. YFL058W folding into c (YFL058W_folding_c)
   YFL058W_peptide → YFL058W_folding  (cytoplasm)

14997. YFL058W Misfolding (YFL058W_misfold_c)
   YFL058W_folding → YFL058W_misfolding  (cytoplasm)

14998. YFL058W Misfolding (YFL058W_degradation_misfolding_c)
   YFL058W_misfolding → YFL058W_subunit  (cytoplasm)

14999. r_YFL058W_subunit_degradation
   442 H2O + 442 ATP + YFL058W_subunit → 442 H+ + 442 phosphate + 23 L-glutamate + 10 L-methionine + 24 L-alanine + 14 L-glutamine + 442 ADP + 19 L-aspartate + 23 L-glycine + 11 L-arginine + 10 L-asparagine + 15 L-serine + 10 L-cysteine + 5 L-histidine + 21 L-isoleucine + 18 L-proline + 17 L-threonine + 4 L-tryptophan + 20 L-tyrosine + 33 L-leucine + 34 L-lysine + 13 L-phenylalanine + 17 L-valine  (cytoplasm)

15000. YFL059W folding into c (YFL059W_folding_c)
   YFL059W_peptide → YFL059W_folding  (cytoplasm)

15001. YFL059W Misfolding (YFL059W_misfold_c)
   YFL059W_folding → YFL059W_misfolding  (cytoplasm)

15002. YFL059W Misfolding (YFL059W_degradation_misfolding_c)
   YFL059W_misfolding → YFL059W_subunit  (cytoplasm)

15003. r_YFL059W_subunit_degradation
   387 H2O + 387 ATP + YFL059W_subunit → 387 H+ + 387 phosphate + 26 L-glutamate + 13 L-methionine + 34 L-alanine + 10 L-glutamine + 387 ADP + 15 L-aspartate + 26 L-glycine + 11 L-arginine + 7 L-asparagine + 16 L-serine + 5 L-cysteine + 6 L-histidine + 22 L-isoleucine + 11 L-proline + 14 L-threonine + 2 L-tryptophan + 3 L-tyrosine + 23 L-leucine + 22 L-lysine + 8 L-phenylalanine + 25 L-valine  (cytoplasm)

15004. YFL060C folding into c (YFL060C_folding_c)
   YFL060C_peptide → YFL060C_folding  (cytoplasm)

15005. YFL060C Misfolding (YFL060C_misfold_c)
   YFL060C_folding → YFL060C_misfolding  (cytoplasm)

15006. YFL060C Misfolding (YFL060C_degradation_misfolding_c)
   YFL060C_misfolding → YFL060C_subunit  (cytoplasm)

15007. r_YFL060C_subunit_degradation
   288 H2O + 288 ATP + YFL060C_subunit → 288 H+ + 288 phosphate + 14 L-glutamate + 4 L-methionine + 17 L-alanine + 10 L-glutamine + 288 ADP + 12 L-aspartate + 11 L-glycine + 9 L-arginine + 13 L-asparagine + 11 L-serine + 5 L-cysteine + 7 L-histidine + 16 L-isoleucine + 7 L-proline + 10 L-threonine + 2 L-tryptophan + 6 L-tyrosine + 20 L-leucine + 17 L-lysine + 13 L-phenylalanine + 19 L-valine  (cytoplasm)

15008. YFL061W folding into c (YFL061W_folding_c)
   YFL061W_peptide → YFL061W_folding  (cytoplasm)

15009. YFL061W Misfolding (YFL061W_misfold_c)
   YFL061W_folding → YFL061W_misfolding  (cytoplasm)

15010. YFL061W Misfolding (YFL061W_degradation_misfolding_c)
   YFL061W_misfolding → YFL061W_subunit  (cytoplasm)

15011. r_YFL061W_subunit_degradation
   292 H2O + 292 ATP + YFL061W_subunit → 292 H+ + 292 phosphate + 11 L-glutamate + 4 L-methionine + 18 L-alanine + 8 L-glutamine + 292 ADP + 14 L-aspartate + 12 L-glycine + 13 L-arginine + 12 L-asparagine + 13 L-serine + 3 L-cysteine + 6 L-histidine + 14 L-isoleucine + 11 L-proline + 20 L-threonine + 3 L-tryptophan + 9 L-tyrosine + 19 L-leucine + 7 L-lysine + 9 L-phenylalanine + 20 L-valine  (cytoplasm)

15012. YFR015C folding into c (YFR015C_folding_c)
   YFR015C_peptide → YFR015C_folding  (cytoplasm)

15013. YFR015C Misfolding (YFR015C_misfold_c)
   YFR015C_folding → YFR015C_misfolding  (cytoplasm)

15014. YFR015C Misfolding (YFR015C_degradation_misfolding_c)
   YFR015C_misfolding → YFR015C_subunit  (cytoplasm)

15015. r_YFR015C_subunit_degradation
   920 H2O + 920 ATP + YFR015C_subunit → 920 H+ + 920 phosphate + 48 L-glutamate + 14 L-methionine + 47 L-alanine + 18 L-glutamine + 920 ADP + 50 L-aspartate + 43 L-glycine + 39 L-arginine + 43 L-asparagine + 37 L-serine + 7 L-cysteine + 21 L-histidine + 34 L-isoleucine + 29 L-proline + 38 L-threonine + 8 L-tryptophan + 31 L-tyrosine + 72 L-leucine + 41 L-lysine + 34 L-phenylalanine + 55 L-valine  (cytoplasm)

15016. YFR019W_Post_translation_PSTA_sec_RAC_complex
   YFR019W_peptide → YFR019W_translocate_1  (cytoplasm)

15017. YFR019W_Post_translation_PSTA_sec_Ssa1_Ydj1_Snl1_complex
   H2O + ATP + YFR019W_translocate_1 → H+ + phosphate + ADP + YFR019W_translocate_2  (cytoplasm)

15018. YFR019W_Post_translation_PSTA_sec_SEC61SEC63C_complex
   YFR019W_translocate_2 → YFR019W_translocate_3  (cytoplasm)

15019. YFR025C folding into c (YFR025C_folding_c)
   YFR025C_peptide → YFR025C_folding  (cytoplasm)

15020. YFR025C Misfolding (YFR025C_misfold_c)
   YFR025C_folding → YFR025C_misfolding  (cytoplasm)

15021. YFR025C Misfolding (YFR025C_degradation_misfolding_c)
   YFR025C_misfolding → YFR025C_subunit  (cytoplasm)

15022. r_YFR025C_subunit_degradation
   435 H2O + 435 ATP + YFR025C_subunit → 435 H+ + 435 phosphate + 24 L-glutamate + 8 L-methionine + 13 L-alanine + 14 L-glutamine + 435 ADP + 21 L-aspartate + 14 L-glycine + 10 L-arginine + 21 L-asparagine + 25 L-serine + 8 L-cysteine + 16 L-histidine + 23 L-isoleucine + 15 L-proline + 11 L-threonine + 3 L-tryptophan + 16 L-tyrosine + 30 L-leucine + 21 L-lysine + 16 L-phenylalanine + 27 L-valine  (cytoplasm)

15023. YFR030W folding into c (YFR030W_folding_c)
   YFR030W_peptide → YFR030W_folding  (cytoplasm)

15024. YFR030W Misfolding (YFR030W_misfold_c)
   YFR030W_folding → YFR030W_misfolding  (cytoplasm)

15025. YFR030W Misfolding (YFR030W_degradation_misfolding_c)
   YFR030W_misfolding → YFR030W_subunit  (cytoplasm)

15026. r_YFR030W_subunit_degradation
   1345 H2O + 1345 ATP + YFR030W_subunit → 1345 H+ + 1345 phosphate + 77 L-glutamate + 6 L-methionine + 81 L-alanine + 29 L-glutamine + 1345 ADP + 58 L-aspartate + 55 L-glycine + 28 L-arginine + 52 L-asparagine + 94 L-serine + 2 L-cysteine + 15 L-histidine + 73 L-isoleucine + 50 L-proline + 49 L-threonine + 9 L-tryptophan + 38 L-tyrosine + 102 L-leucine + 77 L-lysine + 59 L-phenylalanine + 82 L-valine  (cytoplasm)

15027. YFR044C folding into c (YFR044C_folding_c)
   YFR044C_peptide → YFR044C_folding  (cytoplasm)

15028. YFR044C Misfolding (YFR044C_misfold_c)
   YFR044C_folding → YFR044C_misfolding  (cytoplasm)

15029. YFR044C Misfolding (YFR044C_degradation_misfolding_c)
   YFR044C_misfolding → YFR044C_subunit  (cytoplasm)

15030. r_YFR044C_subunit_degradation
   625 H2O + 625 ATP + YFR044C_subunit → 625 H+ + 625 phosphate + 27 L-glutamate + 13 L-methionine + 29 L-alanine + 16 L-glutamine + 625 ADP + 35 L-aspartate + 38 L-glycine + 11 L-arginine + 14 L-asparagine + 44 L-serine + 5 L-cysteine + 9 L-histidine + 30 L-isoleucine + 26 L-proline + 25 L-threonine + 5 L-tryptophan + 15 L-tyrosine + 44 L-leucine + 40 L-lysine + 23 L-phenylalanine + 33 L-valine  (cytoplasm)

15031. YFR047C folding into c (YFR047C_folding_c)
   YFR047C_peptide → YFR047C_folding  (cytoplasm)

15032. YFR047C Misfolding (YFR047C_misfold_c)
   YFR047C_folding → YFR047C_misfolding  (cytoplasm)

15033. YFR047C Misfolding (YFR047C_degradation_misfolding_c)
   YFR047C_misfolding → YFR047C_subunit  (cytoplasm)

15034. r_YFR047C_subunit_degradation
   383 H2O + 383 ATP + YFR047C_subunit → 383 H+ + 383 phosphate + 19 L-glutamate + 8 L-methionine + 22 L-alanine + 7 L-glutamine + 383 ADP + 18 L-aspartate + 25 L-glycine + 9 L-arginine + 15 L-asparagine + 23 L-serine + 9 L-cysteine + 7 L-histidine + 17 L-isoleucine + 8 L-proline + 15 L-threonine + 5 L-tryptophan + 8 L-tyrosine + 31 L-leucine + 21 L-lysine + 10 L-phenylalanine + 19 L-valine  (cytoplasm)

15035. YFR053C folding into c (YFR053C_folding_c)
   YFR053C_peptide → YFR053C_folding  (cytoplasm)

15036. YFR053C Misfolding (YFR053C_misfold_c)
   YFR053C_folding → YFR053C_misfolding  (cytoplasm)

15037. YFR053C Misfolding (YFR053C_degradation_misfolding_c)
   YFR053C_misfolding → YFR053C_subunit  (cytoplasm)

15038. r_YFR053C_subunit_degradation
   630 H2O + 630 ATP + YFR053C_subunit → 630 H+ + 630 phosphate + 35 L-glutamate + 14 L-methionine + 32 L-alanine + 15 L-glutamine + 630 ADP + 36 L-aspartate + 42 L-glycine + 18 L-arginine + 18 L-asparagine + 24 L-serine + 4 L-cysteine + 9 L-histidine + 33 L-isoleucine + 25 L-proline + 29 L-threonine + 4 L-tryptophan + 16 L-tyrosine + 48 L-leucine + 39 L-lysine + 17 L-phenylalanine + 28 L-valine  (cytoplasm)

15039. YFR055W folding into c (YFR055W_folding_c)
   YFR055W_peptide → YFR055W_folding  (cytoplasm)

15040. YFR055W Misfolding (YFR055W_misfold_c)
   YFR055W_folding → YFR055W_misfolding  (cytoplasm)

15041. YFR055W Misfolding (YFR055W_degradation_misfolding_c)
   YFR055W_misfolding → YFR055W_subunit  (cytoplasm)

15042. r_YFR055W_subunit_degradation
   442 H2O + 442 ATP + YFR055W_subunit → 442 H+ + 442 phosphate + 20 L-glutamate + 10 L-methionine + 25 L-alanine + 6 L-glutamine + 442 ADP + 21 L-aspartate + 36 L-glycine + 13 L-arginine + 9 L-asparagine + 24 L-serine + 4 L-cysteine + 9 L-histidine + 18 L-isoleucine + 14 L-proline + 22 L-threonine + 6 L-tryptophan + 9 L-tyrosine + 44 L-leucine + 21 L-lysine + 11 L-phenylalanine + 19 L-valine  (cytoplasm)

15043. YGL001C_Post_translation_PSTA_sec_RAC_complex
   YGL001C_peptide → YGL001C_translocate_1  (cytoplasm)

15044. YGL001C_Post_translation_PSTA_sec_Ssa1_Ydj1_Snl1_complex
   H2O + ATP + YGL001C_translocate_1 → H+ + phosphate + ADP + YGL001C_translocate_2  (cytoplasm)

15045. YGL001C_Post_translation_PSTA_sec_SEC61SEC63C_complex
   YGL001C_translocate_2 → YGL001C_translocate_3  (cytoplasm)

15046. YGL006W_Post_translation_PSTA_sec_RAC_complex
   YGL006W_peptide → YGL006W_translocate_1  (cytoplasm)

15047. YGL006W_Post_translation_PSTA_sec_Ssa1_Ydj1_Snl1_complex
   H2O + ATP + YGL006W_translocate_1 → H+ + phosphate + ADP + YGL006W_translocate_2  (cytoplasm)

15048. YGL006W_Post_translation_PSTA_sec_SEC61SEC63C_complex
   YGL006W_translocate_2 → YGL006W_translocate_3  (cytoplasm)

15049. YGL008C_Post_translation_PSTA_sec_RAC_complex
   YGL008C_peptide → YGL008C_translocate_1  (cytoplasm)

15050. YGL008C_Post_translation_PSTA_sec_Ssa1_Ydj1_Snl1_complex
   H2O + ATP + YGL008C_translocate_1 → H+ + phosphate + ADP + YGL008C_translocate_2  (cytoplasm)

15051. YGL008C_Post_translation_PSTA_sec_SEC61SEC63C_complex
   YGL008C_translocate_2 → YGL008C_translocate_3  (cytoplasm)

15052. YGL009C folding into c (YGL009C_folding_c)
   YGL009C_peptide → YGL009C_folding  (cytoplasm)

15053. YGL009C Misfolding (YGL009C_misfold_c)
   YGL009C_folding → YGL009C_misfolding  (cytoplasm)

15054. YGL009C Misfolding (YGL009C_degradation_misfolding_c)
   YGL009C_misfolding → YGL009C_subunit  (cytoplasm)

15055. r_YGL009C_subunit_degradation
   1012 H2O + 1012 ATP + YGL009C_subunit → 1012 H+ + 1012 phosphate + 55 L-glutamate + 16 L-methionine + 61 L-alanine + 26 L-glutamine + 1012 ADP + 55 L-aspartate + 63 L-glycine + 33 L-arginine + 29 L-asparagine + 47 L-serine + 11 L-cysteine + 17 L-histidine + 55 L-isoleucine + 40 L-proline + 48 L-threonine + 8 L-tryptophan + 17 L-tyrosine + 58 L-leucine + 60 L-lysine + 33 L-phenylalanine + 48 L-valine  (cytoplasm)

15056. YGL012W_Post_translation_PSTA_sec_RAC_complex
   YGL012W_peptide → YGL012W_translocate_1  (cytoplasm)

15057. YGL012W_Post_translation_PSTA_sec_Ssa1_Ydj1_Snl1_complex
   H2O + ATP + YGL012W_translocate_1 → H+ + phosphate + ADP + YGL012W_translocate_2  (cytoplasm)

15058. YGL012W_Post_translation_PSTA_sec_SEC61SEC63C_complex
   YGL012W_translocate_2 → YGL012W_translocate_3  (cytoplasm)

15059. YGL017W folding into c (YGL017W_folding_c)
   YGL017W_peptide → YGL017W_folding  (cytoplasm)

15060. YGL017W Misfolding (YGL017W_misfold_c)
   YGL017W_folding → YGL017W_misfolding  (cytoplasm)

15061. YGL017W Misfolding (YGL017W_degradation_misfolding_c)
   YGL017W_misfolding → YGL017W_subunit  (cytoplasm)

15062. r_YGL017W_subunit_degradation
   653 H2O + 653 ATP + YGL017W_subunit → 653 H+ + 653 phosphate + 42 L-glutamate + 18 L-methionine + 25 L-alanine + 12 L-glutamine + 653 ADP + 25 L-aspartate + 33 L-glycine + 21 L-arginine + 25 L-asparagine + 29 L-serine + 15 L-cysteine + 12 L-histidine + 32 L-isoleucine + 25 L-proline + 21 L-threonine + 7 L-tryptophan + 32 L-tyrosine + 42 L-leucine + 38 L-lysine + 22 L-phenylalanine + 28 L-valine  (cytoplasm)

15063. YGL022W signal peptide recognition (YGL022W_co_translation_TC_sec_SRPC_complex)
   YGL022W_peptide → YGL022W_translocate_1  (cytoplasm)

15064. YGL022W signal peptide recognition (YGL022W_co_translation_TC_sec_SRC_complex)
   YGL022W_translocate_1 → YGL022W_translocate_2  (cytoplasm)

15065. Biding of YGL022W-SRPC-SRC to the translocator SEC61C SRCPC and SRC dissociation (YGL022W_co_translation_TC_sec_SEC61C_complex)
   2 H2O + 2 GTP + YGL022W_translocate_2 → H+ + 2 phosphate + 2 GDP + YGL022W_translocate_3  (cytoplasm)

15066. Biding of YGL022W-SRPC-SRC to the translocator SEC61C alternative SRCPC and SRC dissociation (YGL022W_co_translation_TC_sec_SSH1C_complex)
   2 H2O + 2 GTP + YGL022W_translocate_2 → H+ + 2 phosphate + 2 GDP + YGL022W_translocate_3  (cytoplasm)

15067. YGL027C signal peptide recognition (YGL027C_co_translation_TC_sec_SRPC_complex)
   YGL027C_peptide → YGL027C_translocate_1  (cytoplasm)

15068. YGL027C signal peptide recognition (YGL027C_co_translation_TC_sec_SRC_complex)
   YGL027C_translocate_1 → YGL027C_translocate_2  (cytoplasm)

15069. Biding of YGL027C-SRPC-SRC to the translocator SEC61C SRCPC and SRC dissociation (YGL027C_co_translation_TC_sec_SEC61C_complex)
   2 H2O + 2 GTP + YGL027C_translocate_2 → H+ + 2 phosphate + 2 GDP + YGL027C_translocate_3  (cytoplasm)

15070. Biding of YGL027C-SRPC-SRC to the translocator SEC61C alternative SRCPC and SRC dissociation (YGL027C_co_translation_TC_sec_SSH1C_complex)
   2 H2O + 2 GTP + YGL027C_translocate_2 → H+ + 2 phosphate + 2 GDP + YGL027C_translocate_3  (cytoplasm)

15071. YGL037C folding into c (YGL037C_folding_c)
   YGL037C_peptide → YGL037C_folding  (cytoplasm)

15072. YGL037C Misfolding (YGL037C_misfold_c)
   YGL037C_folding → YGL037C_misfolding  (cytoplasm)

15073. YGL037C Misfolding (YGL037C_degradation_misfolding_c)
   YGL037C_misfolding → YGL037C_subunit  (cytoplasm)

15074. r_YGL037C_subunit_degradation
   280 H2O + 280 ATP + YGL037C_subunit → 280 H+ + 280 phosphate + 12 L-glutamate + 6 L-methionine + 9 L-alanine + 6 L-glutamine + 280 ADP + 21 L-aspartate + 8 L-glycine + 7 L-arginine + 9 L-asparagine + 12 L-serine + 2 L-cysteine + 12 L-histidine + 16 L-isoleucine + 10 L-proline + 15 L-threonine + 5 L-tryptophan + 10 L-tyrosine + 14 L-leucine + 18 L-lysine + 5 L-phenylalanine + 20 L-valine  (cytoplasm)

15075. YGL038C signal peptide recognition (YGL038C_co_translation_TC_sec_SRPC_complex)
   YGL038C_peptide → YGL038C_translocate_1  (cytoplasm)

15076. YGL038C signal peptide recognition (YGL038C_co_translation_TC_sec_SRC_complex)
   YGL038C_translocate_1 → YGL038C_translocate_2  (cytoplasm)

15077. Biding of YGL038C-SRPC-SRC to the translocator SEC61C SRCPC and SRC dissociation (YGL038C_co_translation_TC_sec_SEC61C_complex)
   2 H2O + 2 GTP + YGL038C_translocate_2 → H+ + 2 phosphate + 2 GDP + YGL038C_translocate_3  (cytoplasm)

15078. Biding of YGL038C-SRPC-SRC to the translocator SEC61C alternative SRCPC and SRC dissociation (YGL038C_co_translation_TC_sec_SSH1C_complex)
   2 H2O + 2 GTP + YGL038C_translocate_2 → H+ + 2 phosphate + 2 GDP + YGL038C_translocate_3  (cytoplasm)

15079. YGL047W_Post_translation_PSTA_sec_RAC_complex
   YGL047W_peptide → YGL047W_translocate_1  (cytoplasm)

15080. YGL047W_Post_translation_PSTA_sec_Ssa1_Ydj1_Snl1_complex
   H2O + ATP + YGL047W_translocate_1 → H+ + phosphate + ADP + YGL047W_translocate_2  (cytoplasm)

15081. YGL047W_Post_translation_PSTA_sec_SEC61SEC63C_complex
   YGL047W_translocate_2 → YGL047W_translocate_3  (cytoplasm)

15082. YGL055W_Post_translation_PSTA_sec_RAC_complex
   YGL055W_peptide → YGL055W_translocate_1  (cytoplasm)

15083. YGL055W_Post_translation_PSTA_sec_Ssa1_Ydj1_Snl1_complex
   H2O + ATP + YGL055W_translocate_1 → H+ + phosphate + ADP + YGL055W_translocate_2  (cytoplasm)

15084. YGL055W_Post_translation_PSTA_sec_SEC61SEC63C_complex
   YGL055W_translocate_2 → YGL055W_translocate_3  (cytoplasm)

15085. YGL062W folding into c (YGL062W_folding_c)
   YGL062W_peptide → YGL062W_folding  (cytoplasm)

15086. YGL062W Misfolding (YGL062W_misfold_c)
   YGL062W_folding → YGL062W_misfolding  (cytoplasm)

15087. YGL062W Misfolding (YGL062W_degradation_misfolding_c)
   YGL062W_misfolding → YGL062W_subunit  (cytoplasm)

15088. r_YGL062W_subunit_degradation
   1531 H2O + 1531 ATP + YGL062W_subunit → 1531 H+ + 1531 phosphate + 75 L-glutamate + 27 L-methionine + 102 L-alanine + 50 L-glutamine + 1531 ADP + 77 L-aspartate + 90 L-glycine + 66 L-arginine + 46 L-asparagine + 60 L-serine + 12 L-cysteine + 29 L-histidine + 72 L-isoleucine + 55 L-proline + 63 L-threonine + 8 L-tryptophan + 31 L-tyrosine + 104 L-leucine + 65 L-lysine + 47 L-phenylalanine + 100 L-valine  (cytoplasm)

15089. YGL065C_Post_translation_PSTA_sec_RAC_complex
   YGL065C_peptide → YGL065C_translocate_1  (cytoplasm)

15090. YGL065C_Post_translation_PSTA_sec_Ssa1_Ydj1_Snl1_complex
   H2O + ATP + YGL065C_translocate_1 → H+ + phosphate + ADP + YGL065C_translocate_2  (cytoplasm)

15091. YGL065C_Post_translation_PSTA_sec_SEC61SEC63C_complex
   YGL065C_translocate_2 → YGL065C_translocate_3  (cytoplasm)

15092. YGL067W folding into c (YGL067W_folding_c)
   YGL067W_peptide → YGL067W_folding  (cytoplasm)

15093. YGL067W Misfolding (YGL067W_misfold_c)
   YGL067W_folding → YGL067W_misfolding  (cytoplasm)

15094. YGL067W Misfolding (YGL067W_degradation_misfolding_c)
   YGL067W_misfolding → YGL067W_subunit  (cytoplasm)

15095. r_YGL067W_subunit_degradation
   499 H2O + 499 ATP + YGL067W_subunit → 499 H+ + 499 phosphate + 23 L-glutamate + 5 L-methionine + 16 L-alanine + 10 L-glutamine + 499 ADP + 20 L-aspartate + 20 L-glycine + 16 L-arginine + 27 L-asparagine + 35 L-serine + 13 L-cysteine + 6 L-histidine + 29 L-isoleucine + 17 L-proline + 26 L-threonine + 5 L-tryptophan + 16 L-tyrosine + 33 L-leucine + 23 L-lysine + 23 L-phenylalanine + 22 L-valine  (cytoplasm)

15096. YGL077C_Post_translation_PSTA_sec_RAC_complex
   YGL077C_peptide → YGL077C_translocate_1  (cytoplasm)

15097. YGL077C_Post_translation_PSTA_sec_Ssa1_Ydj1_Snl1_complex
   H2O + ATP + YGL077C_translocate_1 → H+ + phosphate + ADP + YGL077C_translocate_2  (cytoplasm)

15098. YGL077C_Post_translation_PSTA_sec_SEC61SEC63C_complex
   YGL077C_translocate_2 → YGL077C_translocate_3  (cytoplasm)

15099. YGL084C_Post_translation_PSTA_sec_RAC_complex
   YGL084C_peptide → YGL084C_translocate_1  (cytoplasm)

15100. YGL084C_Post_translation_PSTA_sec_Ssa1_Ydj1_Snl1_complex
   H2O + ATP + YGL084C_translocate_1 → H+ + phosphate + ADP + YGL084C_translocate_2  (cytoplasm)

15101. YGL084C_Post_translation_PSTA_sec_SEC61SEC63C_complex
   YGL084C_translocate_2 → YGL084C_translocate_3  (cytoplasm)

15102. YGL142C signal peptide recognition (YGL142C_co_translation_TC_sec_SRPC_complex)
   YGL142C_peptide → YGL142C_translocate_1  (cytoplasm)

15103. YGL142C signal peptide recognition (YGL142C_co_translation_TC_sec_SRC_complex)
   YGL142C_translocate_1 → YGL142C_translocate_2  (cytoplasm)

15104. Biding of YGL142C-SRPC-SRC to the translocator SEC61C SRCPC and SRC dissociation (YGL142C_co_translation_TC_sec_SEC61C_complex)
   2 H2O + 2 GTP + YGL142C_translocate_2 → H+ + 2 phosphate + 2 GDP + YGL142C_translocate_3  (cytoplasm)

15105. Biding of YGL142C-SRPC-SRC to the translocator SEC61C alternative SRCPC and SRC dissociation (YGL142C_co_translation_TC_sec_SSH1C_complex)
   2 H2O + 2 GTP + YGL142C_translocate_2 → H+ + 2 phosphate + 2 GDP + YGL142C_translocate_3  (cytoplasm)

15106. YGL148W folding into c (YGL148W_folding_c)
   YGL148W_peptide → YGL148W_folding  (cytoplasm)

15107. YGL148W Misfolding (YGL148W_misfold_c)
   YGL148W_folding → YGL148W_misfolding  (cytoplasm)

15108. YGL148W Misfolding (YGL148W_degradation_misfolding_c)
   YGL148W_misfolding → YGL148W_subunit  (cytoplasm)

15109. r_YGL148W_subunit_degradation
   488 H2O + 488 ATP + YGL148W_subunit → 488 H+ + 488 phosphate + 25 L-glutamate + 12 L-methionine + 28 L-alanine + 13 L-glutamine + 488 ADP + 20 L-aspartate + 36 L-glycine + 22 L-arginine + 13 L-asparagine + 31 L-serine + 5 L-cysteine + 8 L-histidine + 24 L-isoleucine + 21 L-proline + 24 L-threonine + 8 L-tyrosine + 20 L-leucine + 24 L-lysine + 17 L-phenylalanine + 26 L-valine  (cytoplasm)

15110. YGL154C folding into c (YGL154C_folding_c)
   YGL154C_peptide → YGL154C_folding  (cytoplasm)

15111. YGL154C Misfolding (YGL154C_misfold_c)
   YGL154C_folding → YGL154C_misfolding  (cytoplasm)

15112. YGL154C Misfolding (YGL154C_degradation_misfolding_c)
   YGL154C_misfolding → YGL154C_subunit  (cytoplasm)

15113. r_YGL154C_subunit_degradation
   353 H2O + 353 ATP + YGL154C_subunit → 353 H+ + 353 phosphate + 20 L-glutamate + 7 L-methionine + 12 L-alanine + 8 L-glutamine + 353 ADP + 15 L-aspartate + 16 L-glycine + 8 L-arginine + 14 L-asparagine + 23 L-serine + 8 L-cysteine + 2 L-histidine + 20 L-isoleucine + 10 L-proline + 17 L-threonine + 3 L-tryptophan + 7 L-tyrosine + 29 L-leucine + 15 L-lysine + 23 L-phenylalanine + 16 L-valine  (cytoplasm)

15114. YGL156W_Post_translation_PSTA_sec_RAC_complex
   YGL156W_peptide → YGL156W_translocate_1  (cytoplasm)

15115. YGL156W_Post_translation_PSTA_sec_Ssa1_Ydj1_Snl1_complex
   H2O + ATP + YGL156W_translocate_1 → H+ + phosphate + ADP + YGL156W_translocate_2  (cytoplasm)

15116. YGL156W_Post_translation_PSTA_sec_SEC61SEC63C_complex
   YGL156W_translocate_2 → YGL156W_translocate_3  (cytoplasm)

15117. YGL167C_Post_translation_PSTA_sec_RAC_complex
   YGL167C_peptide → YGL167C_translocate_1  (cytoplasm)

15118. YGL167C_Post_translation_PSTA_sec_Ssa1_Ydj1_Snl1_complex
   H2O + ATP + YGL167C_translocate_1 → H+ + phosphate + ADP + YGL167C_translocate_2  (cytoplasm)

15119. YGL167C_Post_translation_PSTA_sec_SEC61SEC63C_complex
   YGL167C_translocate_2 → YGL167C_translocate_3  (cytoplasm)

15120. YGL169W folding into c (YGL169W_folding_c)
   YGL169W_peptide → YGL169W_folding  (cytoplasm)

15121. YGL169W Misfolding (YGL169W_misfold_c)
   YGL169W_folding → YGL169W_misfolding  (cytoplasm)

15122. YGL169W Misfolding (YGL169W_degradation_misfolding_c)
   YGL169W_misfolding → YGL169W_subunit  (cytoplasm)

15123. r_YGL169W_subunit_degradation
   553 H2O + 553 ATP + YGL169W_subunit → 553 H+ + 553 phosphate + 26 L-glutamate + 6 L-methionine + 33 L-alanine + 7 L-glutamine + 553 ADP + 24 L-aspartate + 25 L-glycine + 21 L-arginine + 21 L-asparagine + 35 L-serine + 5 L-cysteine + 9 L-histidine + 33 L-isoleucine + 29 L-proline + 27 L-threonine + 2 L-tryptophan + 8 L-tyrosine + 47 L-leucine + 28 L-lysine + 14 L-phenylalanine + 27 L-valine  (cytoplasm)

15124. YGL184C folding into c (YGL184C_folding_c)
   YGL184C_peptide → YGL184C_folding  (cytoplasm)

15125. YGL184C Misfolding (YGL184C_misfold_c)
   YGL184C_folding → YGL184C_misfolding  (cytoplasm)

15126. YGL184C Misfolding (YGL184C_degradation_misfolding_c)
   YGL184C_misfolding → YGL184C_subunit  (cytoplasm)

15127. r_YGL184C_subunit_degradation
   604 H2O + 604 ATP + YGL184C_subunit → 604 H+ + 604 phosphate + 18 L-glutamate + 11 L-methionine + 19 L-alanine + 15 L-glutamine + 604 ADP + 31 L-aspartate + 26 L-glycine + 20 L-arginine + 32 L-asparagine + 40 L-serine + 10 L-cysteine + 12 L-histidine + 23 L-isoleucine + 21 L-proline + 28 L-threonine + 3 L-tryptophan + 12 L-tyrosine + 54 L-leucine + 32 L-lysine + 18 L-phenylalanine + 41 L-valine  (cytoplasm)

15128. YGL186C_Post_translation_PSTA_sec_RAC_complex
   YGL186C_peptide → YGL186C_translocate_1  (cytoplasm)

15129. YGL186C_Post_translation_PSTA_sec_Ssa1_Ydj1_Snl1_complex
   H2O + ATP + YGL186C_translocate_1 → H+ + phosphate + ADP + YGL186C_translocate_2  (cytoplasm)

15130. YGL186C_Post_translation_PSTA_sec_SEC61SEC63C_complex
   YGL186C_translocate_2 → YGL186C_translocate_3  (cytoplasm)

15131. YGL196W folding into c (YGL196W_folding_c)
   YGL196W_peptide → YGL196W_folding  (cytoplasm)

15132. YGL196W Misfolding (YGL196W_misfold_c)
   YGL196W_folding → YGL196W_misfolding  (cytoplasm)

15133. YGL196W Misfolding (YGL196W_degradation_misfolding_c)
   YGL196W_misfolding → YGL196W_subunit  (cytoplasm)

15134. r_YGL196W_subunit_degradation
   556 H2O + 556 ATP + YGL196W_subunit → 556 H+ + 556 phosphate + 26 L-glutamate + 8 L-methionine + 20 L-alanine + 16 L-glutamine + 556 ADP + 18 L-aspartate + 24 L-glycine + 15 L-arginine + 23 L-asparagine + 40 L-serine + 13 L-cysteine + 11 L-histidine + 20 L-isoleucine + 19 L-proline + 28 L-threonine + 5 L-tryptophan + 13 L-tyrosine + 47 L-leucine + 30 L-lysine + 19 L-phenylalanine + 34 L-valine  (cytoplasm)

15135. YGL202W folding into c (YGL202W_folding_c)
   YGL202W_peptide → YGL202W_folding  (cytoplasm)

15136. YGL202W Misfolding (YGL202W_misfold_c)
   YGL202W_folding → YGL202W_misfolding  (cytoplasm)

15137. YGL202W Misfolding (YGL202W_degradation_misfolding_c)
   YGL202W_misfolding → YGL202W_subunit  (cytoplasm)

15138. r_YGL202W_subunit_degradation
   650 H2O + 650 ATP + YGL202W_subunit → 650 H+ + 650 phosphate + 30 L-glutamate + 7 L-methionine + 33 L-alanine + 18 L-glutamine + 650 ADP + 32 L-aspartate + 30 L-glycine + 16 L-arginine + 21 L-asparagine + 37 L-serine + 4 L-cysteine + 10 L-histidine + 32 L-isoleucine + 39 L-proline + 28 L-threonine + 8 L-tryptophan + 22 L-tyrosine + 48 L-leucine + 37 L-lysine + 25 L-phenylalanine + 24 L-valine  (cytoplasm)

15139. YGL224C folding into c (YGL224C_folding_c)
   YGL224C_peptide → YGL224C_folding  (cytoplasm)

15140. YGL224C Misfolding (YGL224C_misfold_c)
   YGL224C_folding → YGL224C_misfolding  (cytoplasm)

15141. YGL224C Misfolding (YGL224C_degradation_misfolding_c)
   YGL224C_misfolding → YGL224C_subunit  (cytoplasm)

15142. r_YGL224C_subunit_degradation
   364 H2O + 364 ATP + YGL224C_subunit → 364 H+ + 364 phosphate + 16 L-glutamate + 7 L-methionine + 16 L-alanine + 10 L-glutamine + 364 ADP + 20 L-aspartate + 12 L-glycine + 11 L-arginine + 17 L-asparagine + 16 L-serine + 5 L-cysteine + 10 L-histidine + 20 L-isoleucine + 11 L-proline + 15 L-threonine + L-tryptophan + 12 L-tyrosine + 36 L-leucine + 19 L-lysine + 12 L-phenylalanine + 15 L-valine  (cytoplasm)

15143. YGL225W_Post_translation_PSTA_sec_RAC_complex
   YGL225W_peptide → YGL225W_translocate_1  (cytoplasm)

15144. YGL225W_Post_translation_PSTA_sec_Ssa1_Ydj1_Snl1_complex
   H2O + ATP + YGL225W_translocate_1 → H+ + phosphate + ADP + YGL225W_translocate_2  (cytoplasm)

15145. YGL225W_Post_translation_PSTA_sec_SEC61SEC63C_complex
   YGL225W_translocate_2 → YGL225W_translocate_3  (cytoplasm)

15146. YGL234W folding into c (YGL234W_folding_c)
   YGL234W_peptide → YGL234W_folding  (cytoplasm)

15147. YGL234W Misfolding (YGL234W_misfold_c)
   YGL234W_folding → YGL234W_misfolding  (cytoplasm)

15148. YGL234W Misfolding (YGL234W_degradation_misfolding_c)
   YGL234W_misfolding → YGL234W_subunit  (cytoplasm)

15149. r_YGL234W_subunit_degradation
   1042 H2O + 1042 ATP + YGL234W_subunit → 1042 H+ + 1042 phosphate + 38 L-glutamate + 18 L-methionine + 68 L-alanine + 33 L-glutamine + 1042 ADP + 55 L-aspartate + 76 L-glycine + 28 L-arginine + 33 L-asparagine + 48 L-serine + 6 L-cysteine + 17 L-histidine + 53 L-isoleucine + 40 L-proline + 50 L-threonine + 6 L-tryptophan + 18 L-tyrosine + 69 L-leucine + 38 L-lysine + 30 L-phenylalanine + 79 L-valine  (cytoplasm)

15150. YGL245W folding into c (YGL245W_folding_c)
   YGL245W_peptide → YGL245W_folding  (cytoplasm)

15151. YGL245W Misfolding (YGL245W_misfold_c)
   YGL245W_folding → YGL245W_misfolding  (cytoplasm)

15152. YGL245W Misfolding (YGL245W_degradation_misfolding_c)
   YGL245W_misfolding → YGL245W_subunit  (cytoplasm)

15153. r_YGL245W_subunit_degradation
   920 H2O + 920 ATP + YGL245W_subunit → 920 H+ + 920 phosphate + 44 L-glutamate + 17 L-methionine + 52 L-alanine + 16 L-glutamine + 920 ADP + 64 L-aspartate + 36 L-glycine + 36 L-arginine + 36 L-asparagine + 28 L-serine + 7 L-cysteine + 14 L-histidine + 48 L-isoleucine + 30 L-proline + 36 L-threonine + 12 L-tryptophan + 23 L-tyrosine + 60 L-leucine + 72 L-lysine + 28 L-phenylalanine + 50 L-valine  (cytoplasm)

15154. YGL248W folding into c (YGL248W_folding_c)
   YGL248W_peptide → YGL248W_folding  (cytoplasm)

15155. YGL248W Misfolding (YGL248W_misfold_c)
   YGL248W_folding → YGL248W_misfolding  (cytoplasm)

15156. YGL248W Misfolding (YGL248W_degradation_misfolding_c)
   YGL248W_misfolding → YGL248W_subunit  (cytoplasm)

15157. r_YGL248W_subunit_degradation
   479 H2O + 479 ATP + YGL248W_subunit → 479 H+ + 479 phosphate + 33 L-glutamate + 5 L-methionine + 11 L-alanine + 12 L-glutamine + 479 ADP + 18 L-aspartate + 24 L-glycine + 16 L-arginine + 16 L-asparagine + 26 L-serine + 7 L-cysteine + 13 L-histidine + 28 L-isoleucine + 19 L-proline + 19 L-threonine + 4 L-tryptophan + 13 L-tyrosine + 43 L-leucine + 25 L-lysine + 15 L-phenylalanine + 23 L-valine  (cytoplasm)

15158. YGL255W_Post_translation_PSTA_sec_RAC_complex
   YGL255W_peptide → YGL255W_translocate_1  (cytoplasm)

15159. YGL255W_Post_translation_PSTA_sec_Ssa1_Ydj1_Snl1_complex
   H2O + ATP + YGL255W_translocate_1 → H+ + phosphate + ADP + YGL255W_translocate_2  (cytoplasm)

15160. YGL255W_Post_translation_PSTA_sec_SEC61SEC63C_complex
   YGL255W_translocate_2 → YGL255W_translocate_3  (cytoplasm)